Reduced_model_CF_ZeLa_P8_Bio148 (LewisLabUCSD/iCHO3K): FATTY ACID METABOLISM (part 5 of 8)
Organism: an organism or community that the file does not name
1278 reactions and 122 genes.

655. 3-hydroxyacyl-CoA dehydratase (n-6,C18:2)
   h2o + trans,trans,trans-2,9,12-octadecatrienoyl-coa → (3S)-3-Hydroxylinoleoyl-CoA  (mitochondrion)
   Genes: Hadha

656. 3-hydroxyacyl-CoA dehydrogenase (n-6,C18:2)
   nicotinamide adenine dinucleotide + (3S)-3-Hydroxylinoleoyl-CoA → proton + nicotinamide adenine dinucleotide - reduced + 3-oxo-(9E,12E)-octadecadienoyl-CoA  (mitochondrion)
   Genes: Hsd17b10 or Hadha or Hadh

657. acetyl-CoA C-acyltransferase (n-6,C18:2)
   coenzyme a + 3-oxo-(9E,12E)-octadecadienoyl-CoA → acetyl-coa + trans7,10-hexadecadienoyl coenzyme a  (mitochondrion)
   Genes: Acaa2 or Hadhb

658. acyl-CoA dehydrogenase (n-6,C16:2)
   flavin adenine dinucleotide oxidized + trans7,10-hexadecadienoyl coenzyme a → flavin adenine dinucleotide reduced + trans,trans,trans-2,7,10-hexadecatrienoyl-coa  (mitochondrion)
   Genes: Acadm or Acadl or Acadvl or Acad9

659. 3-hydroxyacyl-CoA dehydratase (n-6,C16:2)
   h2o + trans,trans,trans-2,7,10-hexadecatrienoyl-coa → (S)-3-Hydroxy-7Z,10Z-Hexadecadienoyl-CoA  (mitochondrion)
   Genes: Hadha

660. 3-hydroxyacyl-CoA dehydrogenase (n-6,C16:2)
   nicotinamide adenine dinucleotide + (S)-3-Hydroxy-7Z,10Z-Hexadecadienoyl-CoA → proton + nicotinamide adenine dinucleotide - reduced + 3-Oxo-7Z,10Z-Hexadecadienoyl-CoA  (mitochondrion)
   Genes: Hsd17b10 or Hadha or Hadh

661. acetyl-CoA C-acyltransferase (n-6,C16:2)
   coenzyme a + 3-Oxo-7Z,10Z-Hexadecadienoyl-CoA → acetyl-coa + trans5,8tetradecadienoyl coenzyme a  (mitochondrion)
   Genes: Acaa2 or Hadhb

662. acyl-CoA dehydrogenase (n-6,C14:2)
   flavin adenine dinucleotide oxidized + trans5,8tetradecadienoyl coenzyme a → flavin adenine dinucleotide reduced + trans,trans,trans-2,5,8-tetradecatrienoyl-coa  (mitochondrion)
   Genes: Acadm or Acadl or Acadvl or Acad9

663. 3-hydroxyacyl-CoA dehydratase (n-6,C14:2)
   h2o + trans,trans,trans-2,5,8-tetradecatrienoyl-coa → (S)-3-hydroxy-(5E,8E)-tetradecadienoyl-CoA  (mitochondrion)
   Genes: Hadha

664. 3-hydroxyacyl-CoA dehydrogenase (n-6,C14:2)
   nicotinamide adenine dinucleotide + (S)-3-hydroxy-(5E,8E)-tetradecadienoyl-CoA → proton + nicotinamide adenine dinucleotide - reduced + (S)-3-hydroxy-(5E,8E)-tetradecadienoyl-CoA  (mitochondrion)
   Genes: Hsd17b10 or Hadha or Hadh

665. acetyl-CoA C-acyltransferase (n-6,C14:2)
   coenzyme a + (S)-3-hydroxy-(5E,8E)-tetradecadienoyl-CoA → acetyl-coa + trans 3,6 dodecadienoyl coenzyme a  (mitochondrion)
   Genes: Acaa2 or Hadhb

666. Dodecenoyl-CoA isomerase (n-6,C12:2)
   trans 3,6 dodecadienoyl coenzyme a ⇌ trans 2,6 dodecadienoyl coenzyme a  (mitochondrion)
   Genes: Eci1

667. 3-hydroxyacyl-CoA dehydratase (n-6,C12:1)
   h2o + trans 2,6 dodecadienoyl coenzyme a → (3s)-3-hydroxydodec-cis-6-enoyl-coa  (mitochondrion)
   Genes: Hadha

668. 3-hydroxyacyl-CoA dehydrogenase (n-6,C18:2)
   nicotinamide adenine dinucleotide + (3S)-3-Hydroxylinoleoyl-CoA → proton + nicotinamide adenine dinucleotide - reduced + 3-oxolinoleoyl-coa; 3-oxo-(9z,12z)-9,12-octadecadienoyl coa  (mitochondrion)
   Genes: Hadha

669. acetyl-CoA C-acyltransferase (n-6,C18:2)
   coenzyme a + 3-oxolinoleoyl-coa; 3-oxo-(9z,12z)-9,12-octadecadienoyl coa → acetyl-coa + cis,cis-palmito-7,10-dienoyl coenzyme a  (mitochondrion)
   Genes: Acaa2 or Hadhb

670. Beta oxidation of fatty acid
   h2o + coenzyme a + nicotinamide adenine dinucleotide + flavin adenine dinucleotide oxidized + cis,cis-palmito-7,10-dienoyl coenzyme a → acetyl-coa + proton + nicotinamide adenine dinucleotide - reduced + flavin adenine dinucleotide reduced + cis,cis-myristo-5,8-dienoyl coenzyme a  (mitochondrion)
   Genes: (Acadvl or Acadl) and Hadha and Hadhb

671. acyl-CoA dehydrogenase (n-6,C16:2)
   flavin adenine dinucleotide oxidized + cis,cis-palmito-7,10-dienoyl coenzyme a → flavin adenine dinucleotide reduced + trans,cis,cis-2,7,10-hexadecatrienoyl-coa  (mitochondrion)
   Genes: Acadl or Acadvl or Acad9

672. 3-hydroxyacyl-CoA dehydratase (n-6,C16:2)
   h2o + trans,cis,cis-2,7,10-hexadecatrienoyl-coa ⇌ (3S)-3-Hydroxy-cis,cis-palmito-7,10-dienoyl-CoA  (mitochondrion)
   Genes: Hadha

673. 3-hydroxyacyl-CoA dehydrogenase (n-6,C16:2)
   nicotinamide adenine dinucleotide + (3S)-3-Hydroxy-cis,cis-palmito-7,10-dienoyl-CoA → proton + nicotinamide adenine dinucleotide - reduced + 3-oxo-(7Z,10Z)-hexadecadienoyl-CoA  (mitochondrion)
   Genes: Hadha

674. acetyl-CoA C-acyltransferase (n-6,C16:2)
   coenzyme a + 3-oxo-(7Z,10Z)-hexadecadienoyl-CoA → acetyl-coa + cis,cis-myristo-5,8-dienoyl coenzyme a  (mitochondrion)
   Genes: Acaa2 or Hadhb

675. Enoyl Coenzyme A Hydratase
   8 h2o + 8 coenzyme a + 8 nicotinamide adenine dinucleotide + 6 flavin adenine dinucleotide oxidized + 6Z,9Z-octadecadienoyl-CoA → 9 acetyl-coa + 8 proton + 8 nicotinamide adenine dinucleotide - reduced + 6 flavin adenine dinucleotide reduced  (mitochondrion)
   Genes: Hsd17b10 or Acadvl or Acadl or Acadm or Echs1 or Hadhb or Acaa2 or Acad9

676. Palmitoyl-CoA:L-carnitine O-palmitoyltransferase Fatty acid metabolism EC:2.3.1.21
   l-carnitine + linoleic coenzyme a ⇌ coenzyme a + linoleyl carnitine  (cytosol)
   Genes: Cpt1c or Cpt1b or Cpt1a

677. transport into the mitochondria (carnitine)
   linoleyl carnitine [cytosol] → linoleyl carnitine [mitochondrion]
   Genes: Slc25a20

678. carnitine O-palmitoyltransferase
   l-carnitine + (9Z,12Z,15Z-Octadecatrienoyl) coenzyme A ⇌ coenzyme a + alpha-linolenyl carnitine  (cytosol)
   Genes: Cpt1c or Cpt1b or Cpt1a

679. transport into the mitochondria (carnitine)
   alpha-linolenyl carnitine [cytosol] → alpha-linolenyl carnitine [mitochondrion]
   Genes: Slc25a20

680. carnitine transferase
   coenzyme a + alpha-linolenyl carnitine → l-carnitine + (9Z,12Z,15Z-Octadecatrienoyl) coenzyme A  (mitochondrion)
   Genes: Cpt2

681. 3-hydroxyacyl-CoA dehydratase (n-3,C18:3)
   h2o + (9Z,12Z,15Z-Octadecatrienoyl) coenzyme A ⇌ (S)-3-hyroxy-(9Z,12Z,15Z)-octadecatrienoyl-CoA  (mitochondrion)
   Genes: Hadha

682. 3-hydroxyacyl-CoA dehydrogenase (n-3,C18:3)
   nicotinamide adenine dinucleotide + (S)-3-hyroxy-(9Z,12Z,15Z)-octadecatrienoyl-CoA → proton + nicotinamide adenine dinucleotide - reduced + 3-oxo-(9Z,12Z,15Z)-octadecatrienoyl-CoA  (mitochondrion)
   Genes: Hadha

683. acetyl-CoA C-acyltransferase (n-3,C18:3)
   coenzyme a + 3-oxo-(9Z,12Z,15Z)-octadecatrienoyl-CoA → acetyl-coa + (7Z,10Z,13Z)-hexadecatrienoyl-CoA  (mitochondrion)
   Genes: Acaa2 or Hadhb

684. acyl-CoA dehydrogenase (n-3,C16:3)
   flavin adenine dinucleotide oxidized + (7Z,10Z,13Z)-hexadecatrienoyl-CoA → flavin adenine dinucleotide reduced + 2,7,10,13-hexadecatetraenoyl coenzyme a  (mitochondrion)
   Genes: Acadl or Acadvl or Acad9

685. 3-hydroxyacyl-CoA dehydratase (n-3,C16:3)
   h2o + 2,7,10,13-hexadecatetraenoyl coenzyme a ⇌ (S)-3-hydroxy-(7Z,10Z,13Z)-hexadecatrienoyl-CoA  (mitochondrion)
   Genes: Hadha

686. 3-hydroxyacyl-CoA dehydrogenase (n-3,C16:3)
   nicotinamide adenine dinucleotide + (S)-3-hydroxy-(7Z,10Z,13Z)-hexadecatrienoyl-CoA → proton + nicotinamide adenine dinucleotide - reduced + 3-oxo-(7Z,10Z,13Z)-hexadecatrienoyl-CoA  (mitochondrion)
   Genes: Hadha

687. acetyl-CoA C-acyltransferase (n-3,C16:3)
   coenzyme a + 3-oxo-(7Z,10Z,13Z)-hexadecatrienoyl-CoA → acetyl-coa + cis,cis,cis-5,8,11-tetradecatrienoyl-coa  (mitochondrion)
   Genes: Acaa2 or Hadhb

688. acyl-CoA dehydrogenase (n-3,C14:3)
   flavin adenine dinucleotide oxidized + cis,cis,cis-5,8,11-tetradecatrienoyl-coa → flavin adenine dinucleotide reduced + (2Z,5Z,8Z,11Z)-tetradecatetraenoyl-CoA  (mitochondrion)
   Genes: Acadm or Acadl

689. 3-hydroxyacyl-CoA dehydratase (n-3,C14:3)
   h2o + (2Z,5Z,8Z,11Z)-tetradecatetraenoyl-CoA ⇌ (S)-3-hydroxy-(5Z,8Z,11Z)-tetradecatrienoyl-CoA  (mitochondrion)
   Genes: Hadha

690. 3-hydroxyacyl-CoA dehydrogenase (n-3,C14:3)
   nicotinamide adenine dinucleotide + (S)-3-hydroxy-(5Z,8Z,11Z)-tetradecatrienoyl-CoA → proton + nicotinamide adenine dinucleotide - reduced + 3-oxo-(5Z,8Z,11Z)-tetradecatrienoyl-CoA  (mitochondrion)
   Genes: Hadha

691. acetyl-CoA C-acyltransferase (n-3,C14:3)
   coenzyme a + 3-oxo-(5Z,8Z,11Z)-tetradecatrienoyl-CoA → acetyl-coa + cis,cis,cis-3,6,9-dodecatrienoyl-coa  (mitochondrion)
   Genes: Acaa2 or Hadhb

692. Dodecenoyl-CoA isomerase (n-3,C12:3)
   cis,cis,cis-3,6,9-dodecatrienoyl-coa ⇌ (2e,6z,9z)-dodecatrienoyl-coa  (mitochondrion)
   Genes: Eci2 or Eci1

693. 3-hydroxyacyl-CoA dehydratase (n-3,C12:3)
   h2o + (2e,6z,9z)-dodecatrienoyl-coa ⇌ (S)-3-hydroxy-(6Z,9Z)-dodecadienoyl-CoA  (mitochondrion)
   Genes: Hadha

694. 3-hydroxyacyl-CoA dehydrogenase (n-3,C12:3)
   nicotinamide adenine dinucleotide + (S)-3-hydroxy-(6Z,9Z)-dodecadienoyl-CoA → proton + nicotinamide adenine dinucleotide - reduced + (S)-3-hydroxy-(6Z,9Z)-dodecadienoyl-CoA  (mitochondrion)
   Genes: Hadha

695. acetyl-CoA C-acyltransferase (n-3,C12:3)
   coenzyme a + (S)-3-hydroxy-(6Z,9Z)-dodecadienoyl-CoA → acetyl-coa + (4z,7z)-decadienoyl-coa  (mitochondrion)
   Genes: Acaa2 or Hadhb

696. acyl-CoA dehydrogenase (n-3,C10:2)
   flavin adenine dinucleotide oxidized + (4z,7z)-decadienoyl-coa → flavin adenine dinucleotide reduced + 2-trans-4-cis-7-cis-decatrienoyl-coa  (mitochondrion)
   Genes: Acadl or Acadvl or Acad9

697. 2,4 Dienoyl-CoA reductase (n-3,C10:2)
   proton + nicotinamide adenine dinucleotide phosphate - reduced + 2-trans-4-cis-7-cis-decatrienoyl-coa ⇌ nicotinamide adenine dinucleotide phosphate + (3z,7z)-decadienoyl-coa  (mitochondrion)
   Genes: Decr1

698. Dodecenoyl-CoA isomerase (n-3,C10:2)
   2-trans-7-cis-decadienoyl-coa ⇌ (3z,7z)-decadienoyl-coa  (mitochondrion)
   Genes: Eci2 or Eci1

699. Enoyl Coenzyme A Hydratase
   8 h2o + 8 coenzyme a + 8 nicotinamide adenine dinucleotide + 5 flavin adenine dinucleotide oxidized + (9Z,12Z,15Z-Octadecatrienoyl) coenzyme A → 9 acetyl-coa + 8 proton + 8 nicotinamide adenine dinucleotide - reduced + 5 flavin adenine dinucleotide reduced  (mitochondrion)
   Genes: Hsd17b10 or Acadvl or Acadl or Acadm or Echs1 or Hadhb or Acaa2 or Acad9

700. carnitine O-palmitoyltransferase
   l-carnitine + gamma-linolenoyl-coa ⇌ coenzyme a + gamma-linolenyl carnitine  (cytosol)
   Genes: Cpt1c or Cpt1b or Cpt1a

701. transport into the mitochondria (carnitine)
   gamma-linolenyl carnitine [cytosol] → gamma-linolenyl carnitine [mitochondrion]
   Genes: Slc25a20

702. carnitine transferase
   coenzyme a + gamma-linolenyl carnitine → l-carnitine + gamma-linolenoyl-coa  (mitochondrion)
   Genes: Cpt2

703. carnitine O-palmitoyltransferase
   l-carnitine + nervonyl coenzyme a ⇌ coenzyme a + nervonyl carnitine; cis-15-tetracosenoyl carnitin 24:1 cis,  (cytosol)
   Genes: Cpt1c or Cpt1b or Cpt1a

704. transport into the mitochondria (carnitine)
   nervonyl carnitine; cis-15-tetracosenoyl carnitin 24:1 cis, [cytosol] → nervonyl carnitine; cis-15-tetracosenoyl carnitin 24:1 cis, [mitochondrion]
   Genes: Slc25a20

705. carnitine transferase
   coenzyme a + nervonyl carnitine; cis-15-tetracosenoyl carnitin 24:1 cis, → l-carnitine + nervonyl coa; (z)-tetracos-15-enoyl coa  (mitochondrion)
   Genes: Cpt2

706. transport of 11-octadecenoyl carnitine into the mitochondrial matrix
   l-carnitine + cis-vaccenoyl CoA ⇌ coenzyme a + 11-octadecenoyl carnitine  (cytosol)
   Genes: Cpt1a or Cpt1b or Cpt1c

707. transport of 11-octadecenoyl carnitine into the mitochondrial matrix
   11-octadecenoyl carnitine [cytosol] ⇌ 11-octadecenoyl carnitine [mitochondrion]
   Genes: Slc25a20

708. transport of 11-octadecenoyl carnitine into the mitochondrial matrix
   coenzyme a + 11-octadecenoyl carnitine → l-carnitine + cis-vaccenoyl CoA  (mitochondrion)
   Genes: Cpt2

709. acyl-CoA dehydrogenase (n-c18:1(n-7))
   flavin adenine dinucleotide oxidized + cis-vaccenoyl CoA → flavin adenine dinucleotide reduced + (2E,9Z)-octadecadienoyl-CoA(4-)  (mitochondrion)
   Genes: Acadm or Acadl or Acadvl or Acad9

710. acyl-coenzyme A thioesterase (n-C18:1CoA)
   h2o + cis-vaccenoyl CoA → coenzyme a + proton + trans-vaccenate  (mitochondrion)
   Genes: Acot7 or Acot11 or Acot13 or Them4 or Them5

711. Beta oxidation fatty acid
   h2o + coenzyme a + nicotinamide adenine dinucleotide + flavin adenine dinucleotide oxidized + cis-vaccenoyl CoA → acetyl-coa + proton + nicotinamide adenine dinucleotide - reduced + flavin adenine dinucleotide reduced + 9e-hexadecenoyl coenzyme a  (mitochondrion)
   Genes: (Acadl or Acadvl) and Hadha and Hadhb

712. Beta oxidation fatty acid
   h2o + coenzyme a + nicotinamide adenine dinucleotide + flavin adenine dinucleotide oxidized + 9e-hexadecenoyl coenzyme a → acetyl-coa + proton + nicotinamide adenine dinucleotide - reduced + flavin adenine dinucleotide reduced + cis-7-tetradecenoyl-CoA  (mitochondrion)
   Genes: (Acadvl or Acadl) and Hadha and Hadhb

713. Fatty Acid Beta Oxidation (C18:1->C16:1), Mitochondrial
   h2o + coenzyme a + nicotinamide adenine dinucleotide + flavin adenine dinucleotide oxidized + cis-vaccenoyl CoA → acetyl-coa + proton + nicotinamide adenine dinucleotide - reduced + flavin adenine dinucleotide reduced + hexadec-2-enoyl-CoA  (mitochondrion)
   Genes: (Acadl or Acadvl) and Hadha and Hadhb

714. carnitine fatty-acyl transferase
   l-carnitine + pentadecanoyl coenzyme a ⇌ coenzyme a + pendtadenoyl carnitine  (cytosol)
   Genes: Cpt1a or Cpt1b or Cpt1c

715. pentadecanoate transport into the mitochondria
   pendtadenoyl carnitine [cytosol] → pendtadenoyl carnitine [mitochondrion]
   Genes: Slc25a20

716. pentadecanoate transport into the mitochondria
   coenzyme a + pendtadenoyl carnitine → l-carnitine + pentadecanoyl coenzyme a  (mitochondrion)
   Genes: Cpt2

717. Malonylcoa->Malonylcarnitine
   proton + l-carnitine + malonyl coa c24h33n7o19p3s ⇌ coenzyme a + Malonylcarnitine  (cytosol)
   Genes: Cpt1b or Cpt1a or Cpt1c or Cpt2

718. carnitine fatty-acyl transferase
   l-carnitine + rtotal2coa c ⇌ coenzyme a + rtotal2crn  (cytosol)
   Genes: Cpt1c or Cpt1b or Cpt1a

719. R group transport into the mitochondria
   rtotal2crn [cytosol] → rtotal2crn [mitochondrion]
   Genes: Slc25a20

720. R group transport into the mitochondria
   coenzyme a + rtotal2crn → l-carnitine + rtotal2coa  (mitochondrion)
   Genes: Cpt2

721. carnitine fatty-acyl transferase
   l-carnitine + rtotal3coa c ⇌ coenzyme a + rtotal3crn c  (cytosol)
   Genes: Cpt1c or Cpt1b or Cpt1a

722. R group transport into the mitochondria
   rtotal3crn c [cytosol] → rtotal3crn c [mitochondrion]
   Genes: Slc25a20

723. R group transport into the mitochondria
   coenzyme a + rtotal3crn c → l-carnitine + rtotal3coa c  (mitochondrion)
   Genes: Cpt2

724. carnitine fatty-acyl transferase
   rtotalcoa c + l-carnitine ⇌ coenzyme a + rtotalcrn  (cytosol)
   Genes: Cpt1c or Cpt1b or Cpt1a

725. R group transport into the mitochondria
   rtotalcrn [cytosol] → rtotalcrn [mitochondrion]
   Genes: Slc25a20

726. R group transport into the mitochondria
   coenzyme a + rtotalcrn → l-carnitine + rtotalcoa  (mitochondrion)
   Genes: Cpt2

727. carnitine O-palmitoyltransferase
   l-carnitine + stearidonyl coenzyme a ⇌ coenzyme a + stearidonyl carnitine  (cytosol)
   Genes: Cpt1c or Cpt1b or Cpt1a

728. transport into the mitochondria (carnitine)
   stearidonyl carnitine [cytosol] → stearidonyl carnitine [mitochondrion]
   Genes: Slc25a20

729. carnitine transferase
   coenzyme a + stearidonyl carnitine → l-carnitine + stearidonyl coenzyme a  (mitochondrion)
   Genes: Cpt2

730. carnitine O-palmitoyltransferase
   l-carnitine + tetracosapentaenoyl coenzyme a, n-3 ⇌ coenzyme a + tetracosapentaenoyl carnitine 3  (cytosol)
   Genes: Cpt1c or Cpt1b or Cpt1a

731. transport into the mitochondria (carnitine)
   tetracosapentaenoyl carnitine 3 [cytosol] → tetracosapentaenoyl carnitine 3 [mitochondrion]
   Genes: Slc25a20

732. carnitine transferase
   coenzyme a + tetracosapentaenoyl carnitine 3 → l-carnitine + tetracosapentaenoyl coenzyme a, n-3  (mitochondrion)
   Genes: Cpt2

733. carnitine O-palmitoyltransferase
   l-carnitine + tetracosapentaenoyl coenzyme a, n-6 ⇌ coenzyme a + tetracosapentaenoyl carnitine 6  (cytosol)
   Genes: Cpt1c or Cpt1b or Cpt1a

734. transport into the mitochondria (carnitine)
   tetracosapentaenoyl carnitine 6 [cytosol] → tetracosapentaenoyl carnitine 6 [mitochondrion]
   Genes: Slc25a20

735. carnitine transferase
   coenzyme a + tetracosapentaenoyl carnitine 6 → l-carnitine + tetracosapentaenoyl coenzyme a, n-6  (mitochondrion)
   Genes: Cpt2

736. acyl-CoA dehydrogenase (n-6,C24:5)
   flavin adenine dinucleotide oxidized + tetracosapentaenoyl coenzyme a, n-6 → flavin adenine dinucleotide reduced + (6Z,9Z,12Z,15Z)-tetracosahexaenoyl-CoA  (mitochondrion)
   Genes: Acadvl

737. 3-hydroxyacyl-CoA dehydratase (n-6,C24:5)
   h2o + (6Z,9Z,12Z,15Z)-tetracosahexaenoyl-CoA ⇌ (S)-3-hydroxy-(6Z,9Z,12Z,15Z,18Z)-tetracosapentaenoyl-CoA  (mitochondrion)
   Genes: Hadha

738. 3-hydroxyacyl-CoA dehydrogenase (n-6,C24:5)
   nicotinamide adenine dinucleotide + (S)-3-hydroxy-(6Z,9Z,12Z,15Z,18Z)-tetracosapentaenoyl-CoA → proton + nicotinamide adenine dinucleotide - reduced + (6Z,9Z,12Z,15Z,18Z)-3-oxotetracosapentaenoyl-CoA(4-)  (mitochondrion)
   Genes: Hadha

739. acetyl-CoA C-acyltransferase (n-6,C24:5)
   coenzyme a + (6Z,9Z,12Z,15Z,18Z)-3-oxotetracosapentaenoyl-CoA(4-) → acetyl-coa + docosa-4,7,10,13,16-pentaenoyl coenzyme a  (mitochondrion)
   Genes: Acaa2 or Hadhb

740. carnitine O-palmitoyltransferase
   l-carnitine + tetracosatetraenoyl coenzyme a ⇌ coenzyme a + tetracosatetraenoyl carnitine  (cytosol)
   Genes: Cpt1c or Cpt1b or Cpt1a

741. transport into the mitochondria (carnitine)
   tetracosatetraenoyl carnitine [cytosol] → tetracosatetraenoyl carnitine [mitochondrion]
   Genes: Slc25a20

742. carnitine transferase
   coenzyme a + tetracosatetraenoyl carnitine → l-carnitine + tetracosatetraenoyl coenzyme a  (mitochondrion)
   Genes: Cpt2

743. acyl-CoA dehydrogenase (n-6,C24:4)
   flavin adenine dinucleotide oxidized + tetracosatetraenoyl coenzyme a → flavin adenine dinucleotide reduced + 2-trans-9,12,15,18-all-cis-tetracosapentaenoyl-coa  (mitochondrion)
   Genes: Acadvl

744. 3-hydroxyacyl-CoA dehydratase (n-6,C24:4)
   h2o + 2-trans-9,12,15,18-all-cis-tetracosapentaenoyl-coa ⇌ 3(s)-hydroxy-tetracosa-12,15,18,21-all-cis-tetraenoyl-coa  (mitochondrion)
   Genes: Hadha

745. 3-hydroxyacyl-CoA dehydrogenase (n-6,C24:4)
   nicotinamide adenine dinucleotide + 3(s)-hydroxy-tetracosa-12,15,18,21-all-cis-tetraenoyl-coa → proton + nicotinamide adenine dinucleotide - reduced + 3-oxo-tetracosa-9,12,15,18-all-cis-tetraenoyl-coa  (mitochondrion)
   Genes: Hadha

746. acetyl-CoA C-acyltransferase (n-6,C24:4)
   coenzyme a + 3-oxo-tetracosa-9,12,15,18-all-cis-tetraenoyl-coa → acetyl-coa + adrenyl coenzyme a  (mitochondrion)
   Genes: Acaa2 or Hadhb

747. carnitine O-palmitoyltransferase
   l-carnitine + timnodonyl coenzyme a ⇌ coenzyme a + O-timnodonyl-L-carnitine  (cytosol)
   Genes: Cpt1b or Cpt1a or Cpt1c or Cpt2

748. transport into the mitochondria (carnitine)
   O-timnodonyl-L-carnitine [cytosol] → O-timnodonyl-L-carnitine [mitochondrion]
   Genes: Slc25a20

749. carnitine transferase
   coenzyme a + O-timnodonyl-L-carnitine → l-carnitine + timnodonyl coenzyme a  (mitochondrion)
   Genes: Cpt2

750. GapFill-R07933
   2 proton [cytosol] + o2 [cytosol] + ferrocytochrome c [mitochondrion] + (9Z,12Z,15Z-Octadecatrienoyl) coenzyme A [cytosol] ⇌ 2 h2o [cytosol] + ferricytochrome c [mitochondrion] + stearidonyl coenzyme a [cytosol]
   Genes: Fads2

751. fatty-acid--CoA ligase
   atp c10h12n5o13p3 + coenzyme a + stearidonic acid c18:4, n-3 ⇌ amp c10h12n5o7p + diphosphate + stearidonyl coenzyme a  (cytosol)
   Genes: Acsl1 or Acsl3 or Acsbg1 or Acsl4 or Acsl6 or LOC100772169 or Acsbg2 or Acsl5 or LOC100773414 or Slc27a3

752. acyl-CoA thioesterase (C18:4)
   h2o + stearidonyl coenzyme a → proton + coenzyme a + stearidonic acid c18:4, n-3  (cytosol)
   Genes: Acot7 or Acot11 or Acot13 or LOC100773433

753. Long-Chain-Fatty-Acid---Coa Ligase
   atp c10h12n5o13p3 + 8 proton + coenzyme a + stearidonic acid c18:4, n-3 → amp c10h12n5o7p + diphosphate + stearoyl-coa (n-c18:0coa)  (cytosol)
   Genes: Slc27a1 or Slc27a4 or Acsl4 or Acsl3 or Acsbg2 or Slc27a2 or Acsl1 or Acsl6 or Acsl5 or Acsbg1 or Slc27a3

754. acyl-CoA thioesterase (C18:32)
   h2o + (9Z,12Z,15Z-Octadecatrienoyl) coenzyme A → proton + coenzyme a + alpha-linolenic acid, c18:3, n-3  (cytosol)
   Genes: Acot7 or Acot11 or Acot13 or LOC100773433

755. fatty-acid--CoA ligase, EC 6.2.1.3
   atp c10h12n5o13p3 + coenzyme a + alpha-linolenic acid, c18:3, n-3 → amp c10h12n5o7p + diphosphate + (9Z,12Z,15Z-Octadecatrienoyl) coenzyme A  (cytosol)
   Genes: Acsl1 or Acsl3 or Acsbg1 or Acsl4 or Acsl6 or LOC100772169 or Acsbg2 or Acsl5 or LOC100773414 or Slc27a3

756. HMR 2472
   proton + o2 + nicotinamide adenine dinucleotide phosphate - reduced + (9Z,12Z,15Z-Octadecatrienoyl) coenzyme A → 2 h2o + nicotinamide adenine dinucleotide phosphate + stearidonyl coenzyme a  (cytosol)
   Genes: Fads2 or Fads1 or Fads3

757. Very-Long-Chain 3-Oxoacyl Coenzyme A Synthase
   proton + (9Z,12Z,15Z-Octadecatrienoyl) coenzyme A + malonyl coa c24h33n7o19p3s → co2 + coenzyme a + 3-oxoeicosa-cis,cis,cis-11,14,17-trienoyl coenzyme a  (cytosol)
   Genes: Elovl5 or Elovl1 or Elovl4 or Elovl3 or Elovl7 or LOC100763438 or Elovl2

758. Very-Long-Chain 3-Oxoacyl Coenzyme A Reductase
   proton + nicotinamide adenine dinucleotide phosphate - reduced + 3-oxoeicosa-cis,cis,cis-11,14,17-trienoyl coenzyme a → nicotinamide adenine dinucleotide phosphate + (3s)-hydroxy-eicosa-cis,cis,cis-11,14,17-trienoyl coenzyme a  (cytosol)
   Genes: Hsd17b12

759. Very-Long-Chain (3R)-3-Hydroxyacyl Coenzyme A Dehydratase
   (3s)-hydroxy-eicosa-cis,cis,cis-11,14,17-trienoyl coenzyme a → h2o + trans,cis,cis,cis-2,11,14,17-eicosatetraenoyl coenzyme a  (cytosol)
   Genes: Hacd3 or Higd2a or Hacd1 or Hacd4 or Hacd2

760. Very-Long-Chain Enoyl Coenzyme A Reductase
   proton + nicotinamide adenine dinucleotide phosphate - reduced + trans,cis,cis,cis-2,11,14,17-eicosatetraenoyl coenzyme a → nicotinamide adenine dinucleotide phosphate + 11z,14z,17z-eicosatrienoyl coenzyme a  (cytosol)
   Genes: Tecr or Tecrl

761. Long-Chain-Fatty-Acid Coenzyme A Ligase
   atp c10h12n5o13p3 + coenzyme a + 11z,14z,17z-eicosatrienoic acid ⇌ amp c10h12n5o7p + diphosphate + 11z,14z,17z-eicosatrienoyl coenzyme a  (cytosol)
   Genes: Acsl4 or Acsbg1 or Acsl3 or Acsbg2 or Slc27a2 or Acsl1 or Acsl6 or Acsl5

762. Palmitoyl Coenzyme A Hydrolase
   h2o + 11z,14z,17z-eicosatrienoyl coenzyme a → proton + coenzyme a + 11z,14z,17z-eicosatrienoic acid  (cytosol)
   Genes: LOC100753222 or LOC100753824 or Acot7 or Baat or LOC100756541 or Them5 or Them4 or LOC100772859 or LOC100773433 or LOC118238884

763. Very-Long-Chain 3-Oxoacyl Coenzyme A Synthase
   proton + malonyl coa c24h33n7o19p3s + 11z,14z,17z-eicosatrienoyl coenzyme a → co2 + coenzyme a + 3-oxo-docosa-13,16,19-all-cis-trienoyl coenzyme a  (cytosol)
   Genes: Elovl5 or Elovl1 or Elovl4 or Elovl3 or Elovl7 or LOC100763438 or Elovl2

764. Very-Long-Chain 3-Oxoacyl Coenzyme A Reductase
   proton + nicotinamide adenine dinucleotide phosphate - reduced + 3-oxo-docosa-13,16,19-all-cis-trienoyl coenzyme a → nicotinamide adenine dinucleotide phosphate + 3(s)-hydroxy-docosa-13,16,19-all-cis-trienoyl coenzyme a  (cytosol)
   Genes: Hsd17b12

765. Very-Long-Chain (3R)-3-Hydroxyacyl Coenzyme A Dehydratase
   3(s)-hydroxy-docosa-13,16,19-all-cis-trienoyl coenzyme a → h2o + trans,cis,cis,cis-2,13,16,19-docosatetraenoyl coenzyme a  (cytosol)
   Genes: Hacd3 or Higd2a or Hacd1 or Hacd4 or Hacd2

766. Very-Long-Chain Enoyl Coenzyme A Reductase
   proton + nicotinamide adenine dinucleotide phosphate - reduced + trans,cis,cis,cis-2,13,16,19-docosatetraenoyl coenzyme a → nicotinamide adenine dinucleotide phosphate + 13z,16z,19z-docosatrienoyl coenzyme a  (cytosol)
   Genes: Tecr or Tecrl

767. Long-Chain-Fatty-Acid Coenzyme A Ligase
   atp c10h12n5o13p3 + coenzyme a + 13z,16z,19z-docosatrienoic acid ⇌ amp c10h12n5o7p + diphosphate + 13z,16z,19z-docosatrienoyl coenzyme a  (cytosol)
   Genes: Acsl4 or Acsbg1 or Acsl3 or Acsbg2 or Slc27a2 or Acsl1 or Acsl6 or Acsl5

768. Palmitoyl Coenzyme A Hydrolase
   h2o + 13z,16z,19z-docosatrienoyl coenzyme a → proton + coenzyme a + 13z,16z,19z-docosatrienoic acid  (cytosol)
   Genes: LOC100753222 or LOC100753824 or Acot7 or Baat or LOC100756541 or Them5 or Them4 or LOC100772859 or LOC100773433 or LOC118238884

769. acyl-CoA thioesterase (C22:0)
   h2o + docosanoyl coenzyme a → proton + coenzyme a + behenate, docosanoate  (cytosol)
   Genes: Acot7 or Acot11 or Acot13 or LOC100773433 or Acot6

770. acyl-coenzyme A thioesterase (n-C18:1CoA)
   h2o + cis-vaccenoyl CoA → proton + coenzyme a + vaccenic acid  (cytosol)
   Genes: Acot7 or Acot11 or Acot13 or Acot12 or Them4

771. fatty-acid--CoA ligase (n-C18:12)
   atp c10h12n5o13p3 + coenzyme a + vaccenic acid → amp c10h12n5o7p + diphosphate + cis-vaccenoyl CoA  (cytosol)
   Genes: Acsl1 or Acsl3 or Acsbg1 or Acsl4 or Acsl6 or LOC100772169 or Acsbg2 or Acsl5 or LOC100773414 or Slc27a3

772. Very-Long-Chain 3-Oxoacyl Coenzyme A Synthase
   proton + cis-vaccenoyl CoA + malonyl coa c24h33n7o19p3s → co2 + coenzyme a + (13Z)-3-oxoicosenoyl-CoA(4-)  (cytosol)
   Genes: Elovl5 or Elovl1 or Elovl4 or Elovl3 or Elovl7 or LOC100763438 or Elovl2

773. Very-Long-Chain 3-Oxoacyl Coenzyme A Reductase
   proton + nicotinamide adenine dinucleotide phosphate - reduced + (13Z)-3-oxoicosenoyl-CoA(4-) → nicotinamide adenine dinucleotide phosphate + 3(s)-hydroxy-13-cis-eicosenoyl coenzyme a  (cytosol)
   Genes: Hsd17b12

774. Very-Long-Chain (3R)-3-Hydroxyacyl Coenzyme A Dehydratase
   3(s)-hydroxy-13-cis-eicosenoyl coenzyme a → h2o + trans,cis-2,13-eicosadienoyl coenzyme a  (cytosol)
   Genes: Hacd3 or Higd2a or Hacd1 or Hacd4 or Hacd2

775. Very-Long-Chain Enoyl Coenzyme A Reductase
   proton + nicotinamide adenine dinucleotide phosphate - reduced + trans,cis-2,13-eicosadienoyl coenzyme a → nicotinamide adenine dinucleotide phosphate + 13z-eicosenoyl coenzyme a  (cytosol)
   Genes: Tecr or Tecrl

776. Long-Chain-Fatty-Acid Coenzyme A Ligase
   atp c10h12n5o13p3 + coenzyme a + 13z-eicosenoic acid ⇌ amp c10h12n5o7p + diphosphate + 13z-eicosenoyl coenzyme a  (cytosol)
   Genes: Acsl4 or Acsbg1 or Acsl3 or Acsbg2 or Slc27a2 or Acsl1 or Acsl6 or Acsl5

777. Palmitoyl Coenzyme A Hydrolase
   h2o + 13z-eicosenoyl coenzyme a → proton + coenzyme a + 13z-eicosenoic acid  (cytosol)
   Genes: LOC100753222 or LOC100753824 or Acot7 or Baat or LOC100756541 or Them5 or Them4 or LOC100772859 or LOC100773433 or LOC118238884

778. Fatty-Acid Synthase
   proton + malonyl-[acyl-carrier protein] + tridecanoyl-acp → co2 + acyl carrier protein + 3-oxopentadecanoyl-acp  (cytosol)
   Genes: Fasn

779. Fatty-Acid Synthase
   proton + nicotinamide adenine dinucleotide phosphate - reduced + 3-oxopentadecanoyl-acp → nicotinamide adenine dinucleotide phosphate + 3-hydroxypentadecanoyl-acp  (cytosol)
   Genes: Fasn

780. Fatty-Acid Synthase
   3-hydroxypentadecanoyl-acp → h2o + (2e)-pentadecenoyl-acp  (cytosol)
   Genes: Fasn

781. Fatty-Acid Synthase
   proton + nicotinamide adenine dinucleotide phosphate - reduced + (2e)-pentadecenoyl-acp → nicotinamide adenine dinucleotide phosphate + pentadecanoyl-acp  (cytosol)
   Genes: Fasn

782. Oleoyl-[Acyl-Carrier-Protein] Hydrolase
   h2o + pentadecanoyl-acp → pentadecanoate c150 c15h29o2 + acyl carrier protein  (cytosol)
   Genes: Olah or Fasn

783. fatty-acid--CoA ligase
   atp c10h12n5o13p3 + coenzyme a + pentadecanoate c150 c15h29o2 → amp c10h12n5o7p + diphosphate + pentadecanoyl coenzyme a  (cytosol)
   Genes: Acsl3

784. Palmitoyl Coenzyme A Hydrolase
   h2o + pentadecanoyl coenzyme a → proton + coenzyme a + pentadecanoate c150 c15h29o2  (cytosol)
   Genes: LOC100753222 or LOC100753824 or Acot7 or Baat or LOC100756541 or Them5 or Them4 or LOC100772859 or LOC100773433 or LOC118238884

785. Fatty-Acid Synthase
   proton + malonyl-[acyl-carrier protein] + pentadecanoyl-acp → co2 + acyl carrier protein + 3-oxoheptadecanoyl-acp  (cytosol)
   Genes: Fasn

786. Fatty-Acid Synthase
   proton + nicotinamide adenine dinucleotide phosphate - reduced + 3-oxoheptadecanoyl-acp → nicotinamide adenine dinucleotide phosphate + 3-hydroxyheptadecanoyl-acp  (cytosol)
   Genes: Fasn

787. Fatty-Acid Synthase
   3-hydroxyheptadecanoyl-acp → h2o + (2e)-heptadecenoyl-acp  (cytosol)
   Genes: Fasn

788. Fatty-Acid Synthase
   proton + nicotinamide adenine dinucleotide phosphate - reduced + (2e)-heptadecenoyl-acp → nicotinamide adenine dinucleotide phosphate + heptadecanoyl-acp  (cytosol)
   Genes: Fasn

789. Oleoyl-[Acyl-Carrier-Protein] Hydrolase
   h2o + heptadecanoyl-acp → heptadecanoate c170 c17h33o2 + acyl carrier protein  (cytosol)
   Genes: Olah or Fasn

790. fatty-acid--CoA ligase
   atp c10h12n5o13p3 + coenzyme a + heptadecanoate c170 c17h33o2 → amp c10h12n5o7p + diphosphate + heptadecanoyl coa  (cytosol)
   Genes: Acsl1 or Acsl3 or Acsbg1 or Acsl4 or Acsl6 or LOC100772169 or Acsbg2 or Acsl5 or LOC100773414 or Slc27a3

791. Palmitoyl Coenzyme A Hydrolase
   h2o + heptadecanoyl coa → proton + coenzyme a + heptadecanoate c170 c17h33o2  (cytosol)
   Genes: LOC100753222 or LOC100753824 or Acot7 or Baat or LOC100756541 or Them5 or Them4 or LOC100772859 or LOC100773433 or LOC118238884

792. Very-Long-Chain 3-Oxoacyl Coenzyme A Synthase
   proton + malonyl coa c24h33n7o19p3s + heptadecanoyl coa → co2 + coenzyme a + 3-oxononadecanoyl coenzyme a  (cytosol)
   Genes: Elovl5 or Elovl1 or Elovl4 or Elovl3 or Elovl7 or LOC100763438 or Elovl2

793. Very-Long-Chain 3-Oxoacyl Coenzyme A Reductase
   proton + nicotinamide adenine dinucleotide phosphate - reduced + 3-oxononadecanoyl coenzyme a → nicotinamide adenine dinucleotide phosphate + 3-hydroxynonadecanoyl coenzyme a  (cytosol)
   Genes: Hsd17b12

794. Very-Long-Chain (3R)-3-Hydroxyacyl Coenzyme A Dehydratase
   3-hydroxynonadecanoyl coenzyme a → h2o + (2e)-nonadecenoyl coenzyme a  (cytosol)
   Genes: Hacd3 or Higd2a or Hacd1 or Hacd4 or Hacd2

795. Very-Long-Chain Enoyl Coenzyme A Reductase
   proton + nicotinamide adenine dinucleotide phosphate - reduced + (2e)-nonadecenoyl coenzyme a → nicotinamide adenine dinucleotide phosphate + nonadecanoyl coenzyme a  (cytosol)
   Genes: Tecr or Tecrl

796. Fatty-Acid Synthase
   proton + nicotinamide adenine dinucleotide phosphate - reduced + 3-oxopentanoyl-acp → nicotinamide adenine dinucleotide phosphate + 3-hydroxypentanoyl-acp  (cytosol)
   Genes: Fasn

797. Fatty-Acid Synthase
   3-hydroxypentanoyl-acp → h2o + (2e)-pentenoyl-acp  (cytosol)
   Genes: Fasn

798. Fatty-Acid Synthase
   proton + nicotinamide adenine dinucleotide phosphate - reduced + (2e)-pentenoyl-acp → nicotinamide adenine dinucleotide phosphate + pentanoyl-acp  (cytosol)
   Genes: Fasn

799. 3-oxoacyl-[acyl-carrier-protein] reductase (n-C4:0), EC 1.1.1.100
   proton + nicotinamide adenine dinucleotide phosphate - reduced + acetoacetyl-acp → nicotinamide adenine dinucleotide phosphate + (r)-3-hydroxybutanoyl-[acyl-carrier protein]  (cytosol)
   Genes: Fasn

800. (3R)-3-Hydroxybutanoyl-[Acyl-Carrier-Protein] Hydro-Lyase Fatty Acid Biosynthesis, EC 4.2.1.58
   (r)-3-hydroxybutanoyl-[acyl-carrier protein] → h2o + but-2-enoyl-[acyl-carrier protein]  (cytosol)
   Genes: Fasn

801. enoyl-[acyl-carrier-protein] reductase (NADPH) (n-C4:0), EC 2.3.1.86
   proton + nicotinamide adenine dinucleotide phosphate - reduced + but-2-enoyl-[acyl-carrier protein] → nicotinamide adenine dinucleotide phosphate + butyryl-acp (n-c4:0acp)  (cytosol)
   Genes: Fasn

802. fatty acid biosynthesis (n-C8:0ACP), lumped reaction
   9 proton + 6 nicotinamide adenine dinucleotide phosphate - reduced + 3 malonyl coa c24h33n7o19p3s + acetyl-acp → 3 h2o + 3 co2 + 6 nicotinamide adenine dinucleotide phosphate + 3 coenzyme a + octanoyl-acp  (cytosol)
   Genes: Fasn

803. Fatty Acyl Coenzyme A Synthase (N-C10:0CoA), EC 2.3.1.86
   3 proton + 2 nicotinamide adenine dinucleotide phosphate - reduced + octenoyl coenzyme a + malonyl coa c24h33n7o19p3s → h2o + co2 + 2 nicotinamide adenine dinucleotide phosphate + coenzyme a + decanoyl-coa (n-c10:0coa)  (cytosol)
   Genes: Fasn or ((Fasn and LOC100763438) and Elovl5 and Elovl2)

804. acyl-CoA thioesterase (C10:0)
   h2o + decanoyl-coa (n-c10:0coa) → proton + coenzyme a + decanoate (n-c10:0)  (cytosol)
   Genes: Acot7 or Acot13 or Them4

805. fatty-acid--CoA ligase (n-C10:0)
   atp c10h12n5o13p3 + coenzyme a + decanoate (n-c10:0) → amp c10h12n5o7p + diphosphate + decanoyl-coa (n-c10:0coa)  (cytosol)
   Genes: Acsl1 or Acsl3

806. Fatty-Acyl Coenzyme A Synthase (N-C12:0CoA), EC 2.3.1.86
   3 proton + 2 nicotinamide adenine dinucleotide phosphate - reduced + malonyl coa c24h33n7o19p3s + decanoyl-coa (n-c10:0coa) → h2o + co2 + 2 nicotinamide adenine dinucleotide phosphate + coenzyme a + dodecanoyl-coa (n-c12:0coa)  (cytosol)
   Genes: Fasn or ((Fasn and LOC100763438) and Elovl5 and Elovl2)

807. Fatty Acyl Coenzyme A Synthase (N-C8:0CoA), Lumped Reaction, EC 2.3.1.86
   9 proton + 6 nicotinamide adenine dinucleotide phosphate - reduced + acetyl-coa + 3 malonyl coa c24h33n7o19p3s → 3 h2o + 3 co2 + 6 nicotinamide adenine dinucleotide phosphate + 3 coenzyme a + octenoyl coenzyme a  (cytosol)
   Genes: Fasn

808. acyl-CoA thioesterase (C8:0)
   h2o + octenoyl coenzyme a → proton + coenzyme a + octanoate (n-c8:0)  (cytosol)
   Genes: Acot7 or Acot13

809. fatty-acid--CoA ligase (octanoate)
   atp c10h12n5o13p3 + coenzyme a + octanoate (n-c8:0) → amp c10h12n5o7p + diphosphate + octenoyl coenzyme a  (cytosol)
   Genes: LOC100767739 or LOC100767354 or Acsm3 or Acsf2

810. GapFill-R03778
   acetyl-coa + octenoyl coenzyme a ⇌ coenzyme a + 3-oxodecanoyl-coa  (cytosol)
   Genes: Hadhb or Scp2

811. GapFill-R04743
   nicotinamide adenine dinucleotide + (s)-3-hydroxydecanoyl-coa ⇌ proton + nicotinamide adenine dinucleotide - reduced + 3-oxodecanoyl-coa  (cytosol)
   Genes: Ehhadh or Hadha or Hadh

812. Very-Long-Chain 3-Oxoacyl Coenzyme A Synthase
   proton + Lignoceroyl coenzyme A + malonyl coa c24h33n7o19p3s → co2 + coenzyme a + 3-oxohexacosyl coenzyme a  (cytosol)
   Genes: Elovl5 or Elovl1 or Elovl4 or Elovl3 or Elovl7 or LOC100763438 or Elovl2

813. Very-Long-Chain 3-Oxoacyl Coenzyme A Reductase
   proton + nicotinamide adenine dinucleotide phosphate - reduced + 3-oxohexacosyl coenzyme a → nicotinamide adenine dinucleotide phosphate + 3-hydroxyhexacosanoyl coenzyme a  (cytosol)
   Genes: Hsd17b12

814. Very-Long-Chain (3R)-3-Hydroxyacyl Coenzyme A Dehydratase
   3-hydroxyhexacosanoyl coenzyme a → h2o + (2e)-hexacosenoyl coenzyme a  (cytosol)
   Genes: Hacd3 or Higd2a or Hacd1 or Hacd4 or Hacd2

815. Very-Long-Chain Enoyl Coenzyme A Reductase
   proton + nicotinamide adenine dinucleotide phosphate - reduced + (2e)-hexacosenoyl coenzyme a → nicotinamide adenine dinucleotide phosphate + hexacosanoyl coa n c260coa c47h82n7o17p3s  (cytosol)
   Genes: Tecr or Tecrl

816. fatty-acid--CoA ligase (n-C26:0)
   atp c10h12n5o13p3 + coenzyme a + Hexacosanoic acid ⇌ amp c10h12n5o7p + diphosphate + hexacosanoyl coa n c260coa c47h82n7o17p3s  (cytosol)
   Genes: Slc27a5

817. Palmitoyl Coenzyme A Hydrolase
   h2o + hexacosanoyl coa n c260coa c47h82n7o17p3s → proton + coenzyme a + Hexacosanoic acid  (cytosol)
   Genes: LOC100753222 or LOC100753824 or Acot7 or Baat or LOC100756541 or Them5 or Them4 or LOC100772859 or LOC100773433 or LOC118238884

818. Very-Long-Chain 3-Oxoacyl Coenzyme A Synthase
   proton + nervonyl coenzyme a + malonyl coa c24h33n7o19p3s → co2 + coenzyme a + 3-oxo-hexacosenoyl coenzyme a  (cytosol)
   Genes: Elovl5 or Elovl1 or Elovl4 or Elovl3 or Elovl7 or LOC100763438 or Elovl2

819. Very-Long-Chain 3-Oxoacyl Coenzyme A Reductase
   proton + nicotinamide adenine dinucleotide phosphate - reduced + 3-oxo-hexacosenoyl coenzyme a → nicotinamide adenine dinucleotide phosphate + 3(s)-hydroxy-hexacosenoyl coenzyme a  (cytosol)
   Genes: Hsd17b12

820. Very-Long-Chain (3R)-3-Hydroxyacyl Coenzyme A Dehydratase
   3(s)-hydroxy-hexacosenoyl coenzyme a → h2o + trans,cis-2,17-hexacosadienoyl coenzyme a  (cytosol)
   Genes: Hacd3 or Higd2a or Hacd1 or Hacd4 or Hacd2

821. Very-Long-Chain Enoyl Coenzyme A Reductase
   proton + nicotinamide adenine dinucleotide phosphate - reduced + trans,cis-2,17-hexacosadienoyl coenzyme a → nicotinamide adenine dinucleotide phosphate + 17z-hexacosenoyl coenzyme a  (cytosol)
   Genes: Tecr or Tecrl